Glutamate metabolism in Escherichia coli str. K-12 substr. MG1655
Subsystem of m9-EX_glc__D_e:10.0-EX_gly_e:3.33Context_Model (extrevaro/e-merlin), a genome-scale metabolic model of Escherichia coli str. K-12 substr. MG1655. It holds 4 reactions and 8 genes.
The model file names no subsystems; reactions are grouped by the subsystem or pathway that their identifiers have in BiGG, VMH, KEGG or MetaCyc, so a group may be only a fragment of its pathway.

1. Glutamine synthetase, EC 6.3.1.2
   ATP C10H12N5O13P3 + L-Glutamate + Ammonium => ADP C10H12N5O10P2 + L-Glutamine + H+ + Phosphate  (cytosol)
   Genes: puuA [b1297] or glnA [b3870]

2. Glutaminase, EC 1.4.1.13, 1.4.7.1, 3.5.1.2
   L-Glutamine + H2O => L-Glutamate + Ammonium  (cytosol)
   Genes: glsA [b0485] or glsB [b1524] or pabB [b1812]

3. Glutamate Decarboxylase, EC 4.1.1.15
   L-Glutamate + H+ => 4-Aminobutanoate + CO2  (cytosol)
   Genes: gadB [b1493] or gadA [b3517]

4. Glutamate dehydrogenase (NADP), EC 1.4.1.13, 1.4.1.3, 1.4.1.4
   L-Glutamate + H2O + Nicotinamide adenine dinucleotide phosphate <=> 2-Oxoglutarate + H+ + Nicotinamide adenine dinucleotide phosphate - reduced + Ammonium  (cytosol)
   Genes: gdhA [b1761]

Genes: puuA, glnA, gadB, gadA, gdhA, glsA, glsB, pabB